Amino acids and related molecules in Campylobacter hyointestinalis subsp lawsonii LMG 15993
Subsystem of EMBL GEMs Campylobacter hyointestinalis subsp lawsonii LMG 15993, a genome-scale metabolic model of Campylobacter hyointestinalis subsp lawsonii LMG 15993. It holds 6 reactions and 6 genes.
The model file names no subsystems; reactions are grouped by the subsystem or pathway that their identifiers have in BiGG, VMH, KEGG or MetaCyc, so a group may be only a fragment of its pathway.

1. Dihydroxy acid dehydratase  2 3 dihydroxy 3 methylpentanoate (DHAD3)
   (R)-2,3-Dihydroxy-3-methylpentanoate -> H2O + R 2 Oxo 3 methylpentanoate  (cytosol)
   Genes: WP_063998899.1

2. Isoleucine dehydrogenase (ILEDHr), EC 1.4.1.20, 1.4.1.9
   H2O + L-Isoleucine + Nicotinamide adenine dinucleotide <-> H+ + Nicotinamide adenine dinucleotide - reduced + Ammonium + R 2 Oxo 3 methylpentanoate  (cytosol)

3. Imidazole glycerol 3 phosphate synthase (IG3PS_1), EC 2.4.2.-, 4.1.3.-, 4.3.2.
   L-Glutamine + 5-[(5-phospho-1-deoxyribulos-1-ylamino)methylideneamino]-1-(5-phosphoribosyl)imidazole-4-carboxamide -> 5-Amino-1-(5-Phospho-D-ribosyl)imidazole-4-carboxamide + D-erythro-1-(Imidazol-4-yl)glycerol 3-phosphate + L-Glutamate + 2 H+  (cytosol)
   Genes: WP_063998935.1

4. Imidazoleglycerol phosphate dehydratase (IGPDH_1), EC 4.2.1.19
   D-erythro-1-(Imidazol-4-yl)glycerol 3-phosphate + H+ -> H2O + 3-(Imidazol-4-yl)-2-oxopropyl phosphate  (cytosol)
   Genes: WP_063997913.1

5. Histidinol phosphate transaminase (HSTPTr), EC 2.6.1.9
   L-Glutamate + 3-(Imidazol-4-yl)-2-oxopropyl phosphate -> 2-Oxoglutarate + H+ + L-Histidinol phosphate  (cytosol)
   Genes: WP_063997748.1 or WP_063998597.1

6. Phosphoribosyl AMP cyclohydrolase (PRAMPC_1), EC 3.5.4.19
   H+ + H2O + 1-(5-Phosphoribosyl)-AMP -> 1-(5-Phosphoribosyl)-5-[(5-phosphoribosylamino)methylideneamino]imidazole-4-carboxamide  (cytosol)
   Genes: WP_063997778.1